A KEGG organism pathway
Organism: Helicobacter pylori 35A (Prokaryotes > Bacteria > Campylobacterota > Helicobacter)
Projected from a reference pathway through KEGG orthologs, so not all of it need apply to this organism.

[Reaction sequence 1]
Step 1: Phosphatidate => CDP-diacylglycerol. CTP + Phosphatidate <=> Diphosphate + CDP-diacylglycerol (R01799, EC 2.7.7.41). Catalysed by phosphatidate cytidylyltransferase: cdsA (HMPREF4655_20456).
Step 2: CDP-diacylglycerol => Phosphatidylserine. CDP-diacylglycerol + L-Serine <=> CMP + Phosphatidylserine (R01800, EC 2.7.8.8). Catalysed by CDP-diacylglycerol---serine O-phosphatidyltransferase: pssA (HMPREF4655_20621).
Step 3: Phosphatidylserine => Phosphatidylethanolamine. Phosphatidylserine <=> Phosphatidylethanolamine + CO2 (R02055, EC 4.1.1.65). Catalysed by phosphatidylserine decarboxylase: psd (HMPREF4655_20257).

[Further reactions]
- 1,2-Diacyl-sn-glycerol => Phosphatidate. ATP + 1,2-Diacyl-sn-glycerol <=> ADP + Phosphatidate (R02240, EC 2.7.1.107). Catalysed by diacylglycerol kinase (ATP): HMPREF4655_20903.
- Phosphatidylcholine => 1-Acyl-sn-glycero-3-phosphocholine. Phosphatidylcholine + H2O <=> 1-Acyl-sn-glycero-3-phosphocholine + Fatty acid (R01315, EC 3.1.1.4). Catalysed by phospholipase A1/A2: HMPREF4655_21105.
- Phosphatidylcholine => 2-Acyl-sn-glycero-3-phosphocholine. Phosphatidylcholine + H2O <=> 2-Acyl-sn-glycero-3-phosphocholine + Fatty acid (R01316, EC 3.1.1.32). Catalysed by phospholipase A1/A2: HMPREF4655_21105.
- sn-Glycerol 3-phosphate <=> Glycerone phosphate. sn-Glycerol 3-phosphate + NAD+ <=> Glycerone phosphate + NADH + H+ (R00842, EC 1.1.1.94). Catalysed by glycerol-3-phosphate dehydrogenase (NAD(P)+): gpsA (HMPREF4655_21194).
- 1-Acyl-sn-glycerol 3-phosphate => Phosphatidate. Phosphatidate + CoA <=> 1-Acyl-sn-glycerol 3-phosphate + Acyl-CoA (R02241, EC 2.3.1.51). Catalysed by 1-acyl-sn-glycerol-3-phosphate acyltransferase: HMPREF4655_20268.
- sn-Glycerol 3-phosphate <=> Glycerone phosphate. sn-Glycerol 3-phosphate + NADP+ <=> Glycerone phosphate + NADPH + H+ (R00844, EC 1.1.1.94). Catalysed by glycerol-3-phosphate dehydrogenase (NAD(P)+): gpsA.
- sn-Glycerol 3-phosphate => 1-Acyl-sn-glycerol 3-phosphate. Acyl phosphate + sn-Glycerol 3-phosphate <=> 1-Acyl-sn-glycerol 3-phosphate + Orthophosphate (R12241, EC 2.3.1.275). Catalysed by acyl phosphate:glycerol-3-phosphate acyltransferase: plsY (HMPREF4655_20106).
- Phosphatidylserine => 2-Acyl-sn-glycero-3-phosphoserine. Phosphatidylserine + H2O <=> 2-Acyl-sn-glycero-3-phosphoserine + Fatty acid (R04034, EC 3.1.1.32). Catalysed by phospholipase A1/A2: HMPREF4655_21105.
- Phosphatidylethanolamine => 1-Acyl-sn-glycero-3-phosphoethanolamine. Phosphatidylethanolamine + H2O <=> 1-Acyl-sn-glycero-3-phosphoethanolamine + Fatty acid (R02053, EC 3.1.1.4). Catalysed by phospholipase A1/A2: HMPREF4655_21105.
- Phosphatidylethanolamine => 2-Acyl-sn-glycero-3-phosphoethanolamine. Phosphatidylethanolamine + H2O <=> 2-Acyl-sn-glycero-3-phosphoethanolamine + Fatty acid (R02054, EC 3.1.1.32). Catalysed by phospholipase A1/A2: HMPREF4655_21105.
- CDP-diacylglycerol => Phosphatidate. CDP-diacylglycerol + H2O <=> CMP + Phosphatidate (R01797, EC 3.6.1.26). Catalysed by CDP-diacylglycerol pyrophosphatase: cdh (HMPREF4655_20725).
- CDP-diacylglycerol => Phosphatidylglycerophosphate. CDP-diacylglycerol + sn-Glycerol 3-phosphate <=> CMP + Phosphatidylglycerophosphate (R01801, EC 2.7.8.5). Catalysed by CDP-diacylglycerol---glycerol-3-phosphate 3-phosphatidyltransferase: pgsA (HMPREF4655_20675).
- Phosphatidylglycerophosphate => Phosphatidylglycerol. Phosphatidylglycerophosphate + H2O <=> Phosphatidylglycerol + Orthophosphate (R02029, EC 3.1.3.27). Catalysed by phosphatidylglycerophosphatase A: pgpA (HMPREF4655_20863).

Name of this pathway: Glycerophospholipid metabolism - Helicobacter pylori 35A
KEGG pathway hpo00564
Class: Metabolism > Lipid metabolism

[Modules complete in this genome]
- Phosphatidylethanolamine (PE) biosynthesis, PA => PS => PE (M00093)
